Glyoxylate and dicarboxylate metabolism in Enterococcus faecalis ERV63
Subsystem of AGORA2 Enterococcus faecalis ERV63, a genome-scale metabolic model of Enterococcus faecalis ERV63, version 2.01. It holds 6 reactions and 6 genes.

reaction | equation | compartment | EC | gene rule | PMID
2-Hydroxy-3-oxoadipate glyoxylate-lyase (carboxylating) | 2-Hydroxy-3-oxoadipate + CO2 <=> 2-Oxoglutarate + glyoxylate + H+ | cytosol | - | HMPREF1336_RS15840 | -
3-Ethylmalate glyoxylate-lyase (CoA-butanoylating) | 3-Ethylmalate + CoA + H+ <=> Butanoyl-CoA + glyoxylate + H2O | cytosol | - | WP_002383427.1 | -
Glyoxylate Oxidase | glyoxylate + H2O + NAD+ => 2 H+ + NADH + oxalate(2-) | cytosol | - | WP_002383875.1 or WP_002357511.1 | -
Phosphoglycolate Phosphatase | 2-phosphonatoglycolate(3-) + H2O => glycolate + phosphate | cytosol | 3.1.3.18 | HMPREF1336_RS12220 | -
tartronate semialdehyde reductase irreversible | 2-Hydroxy-3-oxopropanoate + H+ + NADH => D-glycerate + NAD+ | cytosol | - | HMPREF1336_RS15120 or HMPREF1336_RS15120 | -
tartronate semialdehyde reductase, NADP | 2-Hydroxy-3-oxopropanoate + H+ + NADPH <=> D-glycerate + NADP+ | cytosol | 1.1.1.60 | HMPREF1336_RS15120 or HMPREF1336_RS15120 | -